One subsystem of Model Exported from COBRA Toolbox (emilpaulitz/PCM), a genome-scale metabolic model of an organism or community that the file does not name: 3 reactions.

reaction | equation | compartment | EC | gene rule | PMID
L-asparagine hydro-lyase (3-cyanoalanine-forming) | H2O, water + 3-Cyano-L-alanine => L-Asparagine | chloroplast | - | - | -
L-cysteine hydrogen-sulfide-lyase (adding HCN) | Cysteine + Hydrogen cyanide => H+, proton + 3-Cyano-L-alanine + Hydrosulfide | chloroplast | - | - | -
L-cysteine hydrogen-sulfide-lyase (adding HCN) (reversible) | H+, proton + 3-Cyano-L-alanine + Hydrosulfide => Cysteine + Hydrogen cyanide | chloroplast | - | - | -

Subsystem: MetaCyc:cyanide detoxification I